Organism: Homo sapiens
Category: Metabolite Pathway / Metabolic

Description
A triglyceride (TG, triacylglycerol, TAG, or triacylglyceride) is an ester derived from glycerol and three fatty acids. Triglycerides are the main constituents of body fat in humans and other animals, as well as vegetable fat. They are also present in the blood to enable the bidirectional transference of adipose fat and blood glucose from the liver, and are a major component of human skin oils. (Wikipedia) De novo biosynthesis of triglycerides is also known as the phosphatidic acid pathway, and it is mainly associated with the liver and adipose tissue. All membrane-localized enzymes are coloured dark green in the image. First, dihydroxyacetone phosphate (or glycerone phosphate) from glycolysis is used by the cytosolic enzyme glycerol-3-phosphate dehydrogenase [NAD(+)] to synthesize sn-glycerol 3-phosphate. Second, the mitochondrial outer membrane enzyme glycerol-3-phosphate acyltransferase esterifies an acyl-group to the sn-1 position of sn-glycerol 3-phosphate to form 1-acyl-sn-glycerol 3-phosphate (lysophosphatidic acid or LPA). The next three steps are localized to the endoplasmic reticulum membrane. The enzyme 1-acyl-sn-glycerol-3-phosphate acyltransferase converts LPA into phosphatidic acid (1,2-diacyl-sn-glycerol 3-phosphate) by esterifying an acyl-group to the sn-2 position of the glycerol backbone. Next, magnesium-dependent phosphatidate phosphatase catalyzes the conversion of phosphatidic acid into diacylglycerol. Last, the enzyme diacylglycerol O-acyltransferase synthesizes triacylglycerol from diacylglycerol and a fatty acyl-CoA.

Reactions and transport
1. NADH + Dihydroxyacetone phosphate + Hydrogen Ion => NAD + Glycerol 3-phosphate; catalyst: Glycerol-3-phosphate dehydrogenase [NAD(+)], cytoplasmic (GPD1)
2. Glycerol 3-phosphate + cis-Vaccenoyl-CoA => Coenzyme A + LPA(18:1(11Z)/0:0); catalyst: Glycerol-3-phosphate acyltransferase 1, mitochondrial (GPAM)
3. LPA(18:1(11Z)/0:0) + Erucoyl-CoA => Coenzyme A + PA(18:1(11Z)/22:1(13Z)); catalyst: 1-acyl-sn-glycerol-3-phosphate acyltransferase alpha (AGPAT1)
4. Water + PA(18:1(11Z)/22:1(13Z)) => DG(18:1(11Z)/22:1(13Z)/0:0) + Phosphate; catalyst: Phosphatidate phosphatase LPIN1 (LPIN1)
5. Gondoyl-CoA + DG(18:1(11Z)/22:1(13Z)/0:0) => Coenzyme A + TG(18:1(11Z)/22:1(13Z)/20:1(11Z)); catalyst: Diacylglycerol O-acyltransferase 1 (DGAT1)

Linked pathways
Glycolysis via Dihydroxyacetone phosphate

Proteins
Glycerol-3-phosphate acyltransferase 1, mitochondrial (GPAM, Q9HCL2); Glycerol-3-phosphate dehydrogenase [NAD(+)], cytoplasmic (GPD1, P21695); 1-acyl-sn-glycerol-3-phosphate acyltransferase alpha (AGPAT1, Q99943); Diacylglycerol O-acyltransferase 1 (DGAT1, O75907); Phosphatidate phosphatase LPIN1 (LPIN1, Q14693)

Metabolites
Coenzyme A; DG(18:1(11Z)/22:1(13Z)/0:0); Dihydroxyacetone phosphate; Erucoyl-CoA; Glycerol 3-phosphate; Gondoyl-CoA; Hydrogen Ion; LPA(18:1(11Z)/0:0); NAD; NADH; PA(18:1(11Z)/22:1(13Z)); Phosphate; TG(18:1(11Z)/22:1(13Z)/20:1(11Z)); Water; cis-Vaccenoyl-CoA

References
PMID 18238778, PMID 21873652, PMID 16214399, PMID 8944226, PMID 24549054, PMID 7772607, PMID 14702039, PMID 17974005

Pathway: De Novo Triacylglycerol Biosynthesis TG(18:1(11Z)/22:1(13Z)/20:1(11Z)) (SMP0021887, PW022762)